One subsystem of phaeogem Thalassiosira pseudonana, a genome-scale metabolic model of Thalassiosira pseudonana: 5 reactions and 25 genes.

1. fatty-acyl-ACP hydrolase
   a stearoyl-[acp] + H2O => stearate + a soluble [acyl-carrier protein] + H+  (cytosol)
   Genes: THAPS_18954

2. fatty-acid--CoA ligase (octadecanoate)
   stearate + CoA + ATP => stearoyl-CoA + AMP + diphosphate  (cytosol)
   Genes: (THAPSDRAFT_25022 and THAPSDRAFT_25042) or (THAPSDRAFT_11953 and THAPSDRAFT_262242) or (THAPSDRAFT_1880) or (THAPSDRAFT_270334 and THAPS_263105) or (THAPSDRAFT_3785) or (THAPSDRAFT_264051) or (THAPSDRAFT_24510) or (THAPSDRAFT_13156) or (THAPSDRAFT_262283) or (THAPSDRAFT_21299)

3. 3-oxo-stearoyl-[acyl-carrier protein] synthase
   a palmitoyl-[acp] + a malonyl-[acp] + H+ => a 3-oxooctadecanoyl-[acp] + CO2 + a soluble [acyl-carrier protein]  (cytosol)
   Genes: (THAPSDRAFT_262879) or (THAPSDRAFT_12152)

4. 3-oxo-stearoyl-[acyl-carrier protein] reductase
   a 3-oxooctadecanoyl-[acp] + H+ + NADPH => a (3R)-3-hydroxyoctadecanoyl-[acp] + NADP+  (cytosol)
   Genes: (THAPS_35740) or (THAPSDRAFT_270321 and THAPSDRAFT_3848) or (THAPSDRAFT_32067) or (THAPSDRAFT_974) or (THAPS_35668) or (THAPSDRAFT_8063) or (THAPS_35390)

5. 3-hydroxystearoyl-[acyl-carrier protein] dehydratase
   a (3R)-3-hydroxyoctadecanoyl-[acp] => a (2E)-octadec-2-enoyl-[acp] + H2O  (cytosol)
   Genes: THAPSDRAFT_34681

Genes: THAPSDRAFT_25022, THAPSDRAFT_25042, THAPSDRAFT_11953, THAPSDRAFT_262242, THAPSDRAFT_1880, THAPSDRAFT_270334, THAPS_263105, THAPSDRAFT_3785, THAPSDRAFT_264051, THAPSDRAFT_24510, THAPSDRAFT_13156, THAPSDRAFT_262283, THAPSDRAFT_21299, THAPS_18954, THAPSDRAFT_262879, THAPSDRAFT_12152, THAPS_35740, THAPSDRAFT_270321, THAPSDRAFT_3848, THAPSDRAFT_32067, THAPSDRAFT_974, THAPS_35668, THAPSDRAFT_8063, THAPS_35390, THAPSDRAFT_34681

Subsystem: stearate biosynthesis II (bacteria and plants)